Alanine, aspartate and glutamate metabolism - Vibrio sp. sp1
KEGG pathway vip00250
Organism: Vibrio sp. sp1 (Prokaryotes > Bacteria > other Gammaproteobacteria > Vibrio)
Genes are placed on KEGG's reference pathway by orthology. The organism may not use every step.
Class: Metabolism > Amino acid metabolism

[GABA (gamma-Aminobutyrate) shunt (module M00027, partly present)]
1) L-Glutamate => 4-Aminobutanoate. Reaction R00261. No gene is listed for this step.
2) 4-Aminobutanoate <=> Succinate semialdehyde. 4-Aminobutanoate + 2-Oxoglutarate <=> Succinate semialdehyde + L-Glutamate (R01648, EC 2.6.1.19). Catalysed by 4-aminobutyrate aminotransferase / (S)-3-amino-2-methylpropionate transaminase / 5-aminovalerate transaminase: gabT (H9L11_13705).
3) Succinate semialdehyde => Succinate. Succinate semialdehyde + NAD+ + H2O <=> Succinate + NADH + H+ (R00713, EC 1.2.1.16). Catalysed by succinate-semialdehyde dehydrogenase / glutarate-semialdehyde dehydrogenase: H9L11_04345, H9L11_13700. Alternatively: Succinate semialdehyde + NADP+ + H2O <=> Succinate + NADPH + H+ (R00714, EC 1.2.1.16, 1.2.1.79). Catalysed by succinate-semialdehyde dehydrogenase / glutarate-semialdehyde dehydrogenase: H9L11_04345, H9L11_13700.

[Further reactions]
* L-Glutamate <=> Ammonia + 2-Oxoglutarate. L-Glutamate + NAD+ + H2O <=> 2-Oxoglutarate + Ammonia + NADH + H+ (R00243, EC 1.4.1.2). Catalysed by glutamate dehydrogenase: H9L11_15060.
* L-Glutamate <=> Ammonia + 2-Oxoglutarate. L-Glutamate + NADP+ + H2O <=> 2-Oxoglutarate + Ammonia + NADPH + H+ (R00248, EC 1.4.1.13, 1.4.1.4). Catalysed by glutamate dehydrogenase (NADP+): gdhA (H9L11_22135); glutamate synthase (NADPH) large chain: gltB (H9L11_09225), gltB (H9L11_09235); glutamate synthase (NADPH) small chain: H9L11_09220, H9L11_09230.
* L-Glutamine + 2-Oxoglutarate => L-Glutamate. 2 L-Glutamate + NADP+ <=> L-Glutamine + 2-Oxoglutarate + NADPH + H+ (R00114, EC 1.4.1.13). Catalysed by glutamate synthase (NADPH) large chain: gltB; glutamate synthase (NADPH) small chain: H9L11_09220, H9L11_09230.
* L-Glutamate => L-Glutamine. ATP + L-Glutamate + Ammonia <=> ADP + Orthophosphate + L-Glutamine (R00253, EC 6.3.1.2). Catalysed by glutamine synthetase: glnA (H9L11_07415).
* L-Glutamine => Ammonia + L-Glutamate. L-Glutamine + H2O <=> L-Glutamate + Ammonia (R00256, EC 3.5.1.2, 6.3.5.5). Catalysed by glutaminase: glsB (H9L11_04250); carbamoyl-phosphate synthase large subunit: carB (H9L11_09170); carbamoyl-phosphate synthase small subunit: carA (H9L11_09165).
* L-Glutamine => Carbamoyl phosphate. 2 ATP + L-Glutamine + HCO3- + H2O <=> 2 ADP + Orthophosphate + L-Glutamate + Carbamoyl phosphate (R00575, EC 6.3.5.5). Catalysed by carbamoyl-phosphate synthase large subunit: carB; carbamoyl-phosphate synthase small subunit: carA.
* L-Glutamine => D-Glucosamine 6-phosphate. L-Glutamine + D-Fructose 6-phosphate <=> L-Glutamate + D-Glucosamine 6-phosphate (R00768, EC 2.6.1.16). Catalysed by glutamine---fructose-6-phosphate transaminase (isomerizing): glmS (H9L11_08750).
* L-Glutamine => 5-Phosphoribosylamine. 5-Phosphoribosylamine + Diphosphate + L-Glutamate <=> L-Glutamine + 5-Phospho-alpha-D-ribose 1-diphosphate + H2O (R01072, EC 2.4.2.14). Catalysed by amidophosphoribosyltransferase: purF (H9L11_02050).
* (S)-1-Pyrroline-5-carboxylate <=> L-Glutamate. (S)-1-Pyrroline-5-carboxylate + NAD+ + 2 H2O <=> L-Glutamate + NADH + H+ (R00707, EC 1.2.1.88). Catalysed by RHH-type transcriptional regulator, proline utilization regulon repressor / proline dehydrogenase / delta 1-pyrroline-5-carboxylate dehydrogenase: putA (H9L11_17335).
* (S)-1-Pyrroline-5-carboxylate <=> L-Glutamate. (S)-1-Pyrroline-5-carboxylate + NADP+ + 2 H2O <=> L-Glutamate + NADPH + H+ (R00708, EC 1.2.1.88). Catalysed by RHH-type transcriptional regulator, proline utilization regulon repressor / proline dehydrogenase / delta 1-pyrroline-5-carboxylate dehydrogenase: putA.
* L-Alanine <=> Pyruvate. L-Alanine + 2-Oxoglutarate <=> Pyruvate + L-Glutamate (R00258, EC 2.6.1.2). Catalysed by alanine-synthesizing transaminase: H9L11_11645.
* Pyruvate => L-Alanine. L-Alanine + NAD+ + H2O <=> Pyruvate + Ammonia + NADH + H+ (R00396, EC 1.4.1.1). Catalysed by alanine dehydrogenase: ald (H9L11_12465).
* L-Alanine => Pyruvate. L-Alanine + Glyoxylate <=> Pyruvate + Glycine (R00369, EC 2.6.1.44). Catalysed by alanine-glyoxylate transaminase / serine-glyoxylate transaminase / serine-pyruvate transaminase: H9L11_04765.
* L-Aspartate <=> Oxaloacetate. L-Aspartate + 2-Oxoglutarate <=> Oxaloacetate + L-Glutamate (R00355, EC 2.6.1.1). Catalysed by aspartate aminotransferase: H9L11_20975.
* L-Aspartate => Oxaloacetate. L-Aspartate + H2O + Oxygen <=> Oxaloacetate + Ammonia + Hydrogen peroxide (R00357, EC 1.4.3.16). Catalysed by L-aspartate oxidase: nadB (H9L11_04040).
* L-Asparagine => L-Aspartate. L-Asparagine + H2O <=> L-Aspartate + Ammonia (R00485, EC 3.5.1.1). Catalysed by L-asparaginase: ansA (H9L11_01920), ansB (H9L11_15475); L-asparaginase / beta-aspartyl-peptidase: H9L11_05125.
* N-Acetyl-L-aspartate => L-Aspartate. N-Acetyl-L-aspartate + H2O <=> Acetate + L-Aspartate (R00488, EC 3.5.1.15). Catalysed by aspartoacylase: H9L11_19975.
* L-Aspartate => Fumarate. L-Aspartate <=> Fumarate + Ammonia (R00490, EC 4.3.1.1). Catalysed by aspartate ammonia-lyase: aspA (H9L11_05570).
* L-Aspartate <=> L-Asparagine. ATP + L-Aspartate + L-Glutamine + H2O <=> AMP + Diphosphate + L-Asparagine + L-Glutamate (R00578, EC 6.3.5.4). Catalysed by asparagine synthase (glutamine-hydrolysing): asnB (H9L11_07925), asnB (H9L11_11165).
* L-Aspartate => N6-(1,2-Dicarboxyethyl)-AMP. GTP + IMP + L-Aspartate <=> GDP + Orthophosphate + N6-(1,2-Dicarboxyethyl)-AMP (R01135, EC 6.3.4.4). Catalysed by adenylosuccinate synthase: H9L11_05280, H9L11_15470.
* N6-(1,2-Dicarboxyethyl)-AMP => Fumarate. N6-(1,2-Dicarboxyethyl)-AMP <=> Fumarate + AMP (R01083, EC 4.3.2.2). Catalysed by adenylosuccinate lyase: purB (H9L11_12585).
* L-Aspartate => N-Carbamoyl-L-aspartate. Carbamoyl phosphate + L-Aspartate <=> Orthophosphate + N-Carbamoyl-L-aspartate (R01397, EC 2.1.3.2). Catalysed by aspartate carbamoyltransferase catalytic subunit: pyrB (H9L11_04510); aspartate carbamoyltransferase regulatory subunit: H9L11_04515.
* L-Aspartate => N-(L-Arginino)succinate. ATP + L-Citrulline + L-Aspartate <=> AMP + Diphosphate + N-(L-Arginino)succinate (R01954, EC 6.3.4.5). Catalysed by argininosuccinate synthase: H9L11_05005.
* N-(L-Arginino)succinate => Fumarate. N-(L-Arginino)succinate <=> Fumarate + L-Arginine (R01086, EC 4.3.2.1). Catalysed by argininosuccinate lyase / amino-acid N-acetyltransferase: argH (H9L11_05000).
